One subsystem of CA2 (SystemsBioinformatics/pub-data), a genome-scale metabolic model of Lactiplantibacillus plantarum WCFS1: 27 reactions and 25 genes.
The model file names no subsystems; reactions are grouped by the subsystem or pathway that their identifiers have in BiGG, VMH, KEGG or MetaCyc, so a group may be only a fragment of its pathway.

reaction | equation | compartment | EC | gene rule | PMID
Chloride transport out via proton antiport (2:1) (periplasm) | H+ [cytosol] + 2 Chloride [periplasm] → H+ [periplasm] + 2 Chloride [cytosol] | several | - | lp_0794 | -
Cuprous Oxidase (Cu+1) | 4 H+ + O2 + 4 Cu+ → 2 H2O + 4 Cu2+ | periplasm | 1.16.3 | lp_0355 | -
Copper (Cu+2) ABC transporter (periplasm) | ATP [cytosol] + H2O [cytosol] + Cu2+ [cytosol] → ADP [cytosol] + Phosphate [cytosol] + H+ [cytosol] + Cu2+ [periplasm] | several | 3.6.3.4 | lp_3055 | -
Enterochelin Esterase | 3 H2O + Enterochelin → 3 H+ + 3 2,3-dihydroxybenzoylserine | cytosol | 3.1.1 | - | -
Iron (II) transport via ABC system (periplasm) | ATP [cytosol] + H2O [cytosol] + Fe2+ [periplasm] → ADP [cytosol] + Phosphate [cytosol] + H+ [cytosol] + Fe2+ [cytosol] | several | - | lp_1020 | -
Ferroxidase | 4 H+ + O2 + 4 Fe2+ → 2 H2O + 4 Fe3+ | periplasm | 1.16.3.1 | lp_0355 | -
Iron (III) transport via ABC system (periplasm to cytoplasm) | ATP [cytosol] + H2O [cytosol] + Fe3+ [periplasm] → ADP [cytosol] + Phosphate [cytosol] + H+ [cytosol] + Fe3+ [cytosol] | several | 3.6.3.30 | lp_1750 | -
Magnesium (Mg+2) ABC transporter (ubtake, periplasm) | ATP [cytosol] + H2O [cytosol] + Magnesium [periplasm] → ADP [cytosol] + Phosphate [cytosol] + H+ [cytosol] + Magnesium [cytosol] | several | 3.6.3.2 | lp_0567 | -
Sodium transport out via proton antiport (cytoplasm to periplasm) | H+ [periplasm] + Sodium [cytosol] → H+ [cytosol] + Sodium [periplasm] | several | - | lp_0455 or lp_3565 | -
Ammonia reversible transport (periplasm) | Ammonium [periplasm] ⇌ Ammonium [cytosol] | several | - | lp_0349 (can also be spontaneous) | -
O2 transport via diffusion (periplasm) | O2 [periplasm] ⇌ O2 [cytosol] | several | - | none (spontaneous) | -
Phosphate transport via ABC system (uptake, periplasm) | ATP [cytosol] + H2O [cytosol] + Phosphate [periplasm] → ADP [cytosol] + 2 Phosphate [cytosol] + H+ [cytosol] | several | 3.6.3.27 | lp_0750 | -
Thiosulfate transport via ABC system (periplasm) | ATP [cytosol] + H2O [cytosol] + Thiosulfate [periplasm] → ADP [cytosol] + Phosphate [cytosol] + H+ [cytosol] + Thiosulfate [cytosol] | several | 3.6.3.25 | lp_1335 or lp_1750 or lp_2774 | -
Cadmium (Cd+2) transport out via proton antiport (periplasm) | H+ [periplasm] + Cadmium [cytosol] → H+ [cytosol] + Cadmium [periplasm] | several | - | lp_3288 | -
Cadmium (+2) transport in via permease (no H+) | Cadmium [periplasm] → Cadmium [cytosol] | several | - | - | -
Cobalt (Co+2) ABC transporter (periplasm) | ATP [cytosol] + H2O [cytosol] + Co2+ [cytosol] → ADP [cytosol] + Phosphate [cytosol] + H+ [cytosol] + Co2+ [periplasm] | several | - | lp_3435 | -
Cobalt II transport via ABC system periplasm I | ATP [cytosol] + H2O [cytosol] + Co2+ [periplasm] → ADP [cytosol] + Phosphate [cytosol] + H+ [cytosol] + Co2+ [cytosol] | several | - | lp_0215 | -
Cobalt (Co+2) transport out via proton antiport (periplasm) | H+ [periplasm] + Co2+ [cytosol] → H+ [cytosol] + Co2+ [periplasm] | several | - | lp_3288 | -
Potassium transport in via proton symport (periplasm) | H+ [periplasm] + Potassium [periplasm] → H+ [cytosol] + Potassium [cytosol] | several | - | lp_3279 | -
Potassium transport out via proton antiport (periplasm) | H+ [periplasm] + Potassium [cytosol] → H+ [cytosol] + Potassium [periplasm] | several | - | lp_0455 | -
Manganese (Mn+2) transport out via proton antiport (periplasm) | H+ [periplasm] + Mn2+ [cytosol] → H+ [cytosol] + Mn2+ [periplasm] | several | - | lp_3288 | -
Manganese Mn2 transport via ABC system periplasm | ATP [cytosol] + H2O [cytosol] + Mn2+ [periplasm] → ADP [cytosol] + Phosphate [cytosol] + H+ [cytosol] + Mn2+ [cytosol] | several | 3.6.3.35 | lp_0464 or lp_3302 | -
Nickle (Ni+2) transport out via proton antiport (periplasm) | H+ [periplasm] + Nickel [cytosol] → H+ [cytosol] + Nickel [periplasm] | several | - | lp_3288 | -
Nickel transport via ABC system (uptake, periplasm) | ATP [cytosol] + H2O [cytosol] + Nickel [periplasm] → ADP [cytosol] + Phosphate [cytosol] + H+ [cytosol] + Nickel [cytosol] | several | 3.6.3.24 | lp_0215 or (lp_0100 and lp_0102) | -
Zinc (Zn+2) ABC transporter, efflux (periplasm) | ATP [cytosol] + H2O [cytosol] + Zinc [cytosol] → ADP [cytosol] + Phosphate [cytosol] + H+ [cytosol] + Zinc [periplasm] | several | 3.6.3.5 | lp_3327 | -
Zinc (Zn+2) transport via ABC system (periplasm) | ATP [cytosol] + H2O [cytosol] + Zinc [periplasm] → ADP [cytosol] + Phosphate [cytosol] + H+ [cytosol] + Zinc [cytosol] | several | 3.6.3.5 | lp_0464 or lp_0723 or lp_1945 or lp_2912 or (lp_0463 and lp_0464) | -
Zinc (Zn+2) transport out via proton antiport (periplasm) | H+ [periplasm] + Zinc [cytosol] → H+ [cytosol] + Zinc [periplasm] | several | - | lp_3288 | -

Subsystem: Inorganic Ion Transport and Metabolism